2-Oxocarboxylic acid metabolism - Bifidobacterium crudilactis UW_FK_BIF1_1
KEGG pathway bcru01210
Organism: Bifidobacterium crudilactis UW_FK_BIF1_1
Derived from the reference map by orthology, which does not show that the pathway is active here.
Only part of this genome's gene assignments is listed here.
Class: Pathway map

Reactions
Pyruvate => (S)-2-Acetolactate. (S)-2-Acetolactate + CO2 <=> 2 Pyruvate (R00226, EC 2.2.1.6). Catalysed by acetolactate synthase I/III small subunit: ilvN (ACFWT0_05620).
2-Oxobutanoate => (S)-2-Aceto-2-hydroxybutanoate. Pyruvate + 2-Oxobutanoate <=> (S)-2-Aceto-2-hydroxybutanoate + CO2 (R08648, EC 2.2.1.6). Catalysed by acetolactate synthase I/III small subunit: ilvN.
N-Acetyl-L-glutamate => N-Acetyl-L-glutamate 5-phosphate. ATP + N-Acetyl-L-glutamate <=> ADP + N-Acetyl-L-glutamate 5-phosphate (R02649, EC 2.7.2.8). Catalysed by acetylglutamate kinase: argB (ACFWT0_01385).
